guanosine nucleotides degradation I in Ectocarpus
Subsystem of 16bestgem Ectocarpus sp7, a genome-scale metabolic model of Ectocarpus. It holds 3 reactions and 23 genes.

1. 5'-nucleotidase
   GMP + H2O -> guanosine + phosphate  (cytosol)
   Genes: (Ec_15_000820_2 and Ec_15_000820_1) or (Ec_01_006040_1) or (Ec_05_000260_1 and Ec_05_000260_2 and Ec_05_000260_3) or (Ec_16_004060_1) or (Ec_12_005060_1) or (Ec_07_000930_2 and Ec_07_000930_1) or (Ec_15_000820_1) or (Ec_15_000820_2) or (Ec_28_002140_1) or (Ec_17_003630_1) or (Ec_01_002650_1 and Ec_12_003890_1) or (Ec_05_000950_1)

2. purine nucleosidase
   xanthosine + H2O -> D-ribofuranose + xanthine  (cytosol)
   Genes: (Ec_12_004090_1) or (Ec_14_002390_1) or (Ec_07_007230_1) or (Ec_12_004090_1 and Ec_12_004090_2)

3. xanthine:NAD+ oxidoreductase
   xanthine + NAD+ + H2O <-> urate + NADH + H+  (cytosol)
   Genes: (Ec_20_000210_1 and Ec_20_000230_1) or (Ec_10_002820_1) or (Ec_00_002570_1) or (Ec_20_000230_1) or (Ec_20_000210_1)

Genes: Ec_15_000820_2, Ec_15_000820_1, Ec_01_006040_1, Ec_05_000260_1, Ec_05_000260_2, Ec_05_000260_3, Ec_16_004060_1, Ec_12_005060_1, Ec_07_000930_2, Ec_07_000930_1, Ec_28_002140_1, Ec_17_003630_1, Ec_01_002650_1, Ec_12_003890_1, Ec_05_000950_1, Ec_12_004090_1, Ec_14_002390_1, Ec_07_007230_1, Ec_12_004090_2, Ec_20_000210_1, Ec_20_000230_1, Ec_10_002820_1, Ec_00_002570_1